Salmonella_typhimurium_LT2_SEED_model (yw595/SEED): Glycerol and Glycerol-3-phosphate Uptake and Utilization
Organism: Salmonella enterica subsp. enterica serovar Typhimurium str. LT2
8 reactions and 12 genes.

- HCN + H2S2O3 <=> Sulfite + Thiocyanate in the cytosol. thiosulfate:cyanide sulfurtranserase (EC 2.8.1.1), encoded by peg.3404.
- ATP + Glycerol <=> ADP + Glycerol-3-phosphate in the cytosol. ATP:glycerol 3-phosphotransferase (EC 2.7.1.30), encoded by peg.3940.
- H2O + Glycerophosphoethanolamine <=> Glycerol-3-phosphate + Aminoethanol in the cytosol. sn-Glycero-3-phosphoethanolamine glycerophosphohydrolase (EC 3.1.4.46), encoded by (peg.2205) or (peg.3430).
- NAD + Glycerol-3-phosphate <=> NADH + H+ + Glycerone-phosphate in the cytosol. sn-Glycerol-3-phosphate:NAD+ 2-oxidoreductase (EC 1.1.1.8), encoded by peg.3576.
- FAD + Glycerol-3-phosphate <=> Glycerone-phosphate + FADH2 in the cytosol. sn-Glycerol-3-phosphate:(acceptor) 2-oxidoreductase (EC 1.1.99.5), encoded by (peg.2207 and peg.2208 and peg.2209) or (peg.3405).
- NADP + Glycerol-3-phosphate <=> NADPH + H+ + Glycerone-phosphate in the cytosol. sn-Glycerol-3-phosphate:NADP+ 2-oxidoreductase (EC 1.1.1.94), encoded by peg.3576.
- H2O + Glycerophosphocholine <=> Glycerol-3-phosphate + Choline in the cytosol. sn-Glycero-3-phosphocholine glycerophosphohydrolase (EC 3.1.4.46), encoded by (peg.2205) or (peg.3430).
- NAD + Glycerol <=> NADH + H+ + Glycerone in the cytosol. Glycerol:NAD+ oxidoreductase (EC 1.1.1.6), encoded by (peg.3408) or (peg.3962) or (peg.582).

Genes: peg.3404, peg.3940, peg.2205, peg.3430, peg.3408, peg.3962, peg.582, peg.3576, peg.2207, peg.2208, peg.2209, peg.3405